KBase model GCF_000225445.1: Vitamin B6 metabolism
Organism: Buchnera aphidicola str. Ak (Acyrthosiphon kondoi)
4 reactions and 3 genes.
The model file names no subsystems; reactions are grouped by the subsystem or pathway that their identifiers have in BiGG, VMH, KEGG or MetaCyc, so a group may be only a fragment of its pathway.

- H2O + NAD + D-Erythrose4-phosphate -> NADH + 2 H+ + 4-Phosphoerythronate in the cytosol. D-erythrose 4-phosphate:NAD+ oxidoreductase (EC 1.2.1.72), encoded by BAKON_RS01510.
- H2O + 4-(Phosphonooxy)-threonine -> Phosphate + 4-Hydroxy-L-threonine in the cytosol. O-Phospho-4-hydroxy-L-threonine phospho-lyase (adding water) (EC 4.2.3.1), encoded by BAKON_RS00980.
- 2-Oxoglutarate + 4-(Phosphonooxy)-threonine <-> L-Glutamate + 2-Oxo-3-hydroxy-4-phosphobutanoate in the cytosol. O-Phospho-4-hydroxy-L-threonine:2-oxoglutarate aminotransferase (EC 2.6.1.52), encoded by BAKON_RS01580.
- L-Glutamine + Glyceraldehyde3-phosphate + D-Ribulose5-phosphate -> 3 H2O + Phosphate + Pyridoxal phosphate + L-Glutamate + H+ in the cytosol. Pyridoxal 5-phosphate synthase, no gene assigned.

Genes: BAKON_RS01510, BAKON_RS00980, BAKON_RS01580